Lactobacillus plantarum strain Nizo2806 (Tjmoutinho/Lactobacillus): Lysine degradation
Organism: Lactiplantibacillus plantarum
3 reactions and 2 genes.
The model file names no subsystems; reactions are grouped by the subsystem or pathway that their identifiers have in BiGG, VMH, KEGG or MetaCyc, so a group may be only a fragment of its pathway.

reaction | equation | compartment | EC | gene rule | PMID
L-3-Aminobutyryl-CoA ammonia-lyase | L-3-Aminobutyryl-CoA <-> NH3 + H+ + Crotonyl-CoA | cytosol | 4.3.1.14 | 1590_._218_._peg_._1995 | -
6-Amino-2-oxohexanoate cyclation | 2-Oxo-6-aminocaproate -> H2O + H+ + delta1-Piperideine-2-carboxylate | cytosol | - | - | -
N2-(D-1-carboxylethyl)-L-lysine:NADP+ oxidoreductase (L-lysine-forming) | H2O + NADP + Lysopine <-> NADPH + Pyruvate + L-Lysine + H+ | cytosol | 1.5.1.16 | 1590_._218_._peg_._2819 | -

Genes: 1590_._218_._peg_._1995, 1590_._218_._peg_._2819